One subsystem of Path2Models BMID000000141996, a genome-scale metabolic model of Shewanella baltica (strain OS223): 4 reactions and 2 genes.
The model assigns no subsystems; reactions are grouped by the KEGG pathway of their KEGG reaction, so a group may be only a fragment of its pathway. Arrows are two-way because the pipeline did not curate directions.

reaction | equation | compartment | EC | gene rule | PMID
protein N6-(octanoyl)lysine:sulfur sulfurtransferase | 2 5'-deoxyadenosine + 2 L-methionine zwitterion + a [lipoyl-carrier protein] N6-lipoyl-L-lysine ⇌ 2 S-adenosyl-L-methionine + Protein N6-(octanoyl)lysine + 2 a sulfur acceptor | intracellular | 2.8.1.8 | Sbal223_1085 | -
octanoyl-[acp]:protein N6-octanoyltransferase | apoprotein + octanoyl-[acyl-carrier protein] ⇌ Protein N6-(octanoyl)lysine + holo-[acyl-carrier protein] | intracellular | 2.3.1.181 | Sbal223_1086 | -
lipoyl-[acp]:protein N6-lipoyltransferase | holo-[acyl-carrier protein] + a [lipoyl-carrier protein] N6-lipoyl-L-lysine ⇌ Lipoyl-[acp] + apoprotein | intracellular | 2.3.1.181 | Sbal223_1086 | -
octanoyl-[acp]:sulfur sulfurtransferase | 2 5'-deoxyadenosine + 2 L-methionine zwitterion + Lipoyl-[acp] ⇌ 2 S-adenosyl-L-methionine + 2 a sulfur acceptor + octanoyl-[acyl-carrier protein] | intracellular | 2.8.1.8 | Sbal223_1085 | -

Subsystem: Lipoic acid metabolism